240612_draft_model (AzizBenA/iABA974_SoF1_GEM): Glyoxylate Metabolism
Organism: an organism or community that the file does not name
4 reactions and 5 genes.
The model file names no subsystems; reactions are grouped by the subsystem or pathway that their identifiers have in BiGG, VMH, KEGG or MetaCyc, so a group may be only a fragment of its pathway.

- Dehydroglycine + H2O + H+ -> Glyoxylate + Ammonium in the cytosol. Dehydroglycine Hydratase, spontaneous (no gene).
- 2 Glyoxylate + H+ -> 2-Hydroxy-3-oxopropanoate + CO2 in the cytosol. Glyoxalate carboligase (EC 4.1.1.47), encoded by AAFOLC_18280 or AAFOLC_21805.
- Glyoxylate + H+ + NADH -> Glycolate + NAD+ in the cytosol. Glycolate dehydrogenase (NAD) (EC 1.1.1.26, 1.1.1.29, 1.1.1.79), encoded by AAFOLC_03860 or AAFOLC_20345.
- Glyoxylate + H+ + NADPH -> Glycolate + NADP+ in the cytosol. Glycolate dehydrogenase (NADP) (EC 1.1.1.79), encoded by AAFOLC_03860 or AAFOLC_20300 or AAFOLC_20345.